Nucleotide Salvage Pathway in an organism or community that the file does not name
Subsystem of MegaModel for ASV06060;seqs=263;samples=10 from 1 members (ModelSEED/MicrobiomeNotebooks), a genome-scale metabolic model of an organism or community that the file does not name. It holds 53 reactions and 23 genes.
The model file names no subsystems; reactions are grouped by the subsystem or pathway that their identifiers have in BiGG, VMH, KEGG or MetaCyc, so a group may be only a fragment of its pathway.

1. Adenylate Kinase, EC 2.7.4.3
   AMP + ATP <=> 2 ADP  (cytosol)
   Genes: BN1242_RS00275
   Rhea 12976; KEGG R00127; MetaNetX MNXR95450

2. Adenylate Cyclase, EC 4.6.1.1
   ATP => 3,5-cyclic AMP(1-) + Diphosphate  (cytosol)
   Genes: BN1242_RS04630 or BN1242_RS04630
   Rhea 15392; KEGG R00089; MetaNetX MNXR95444

3. ADPribose Diphosphatase, EC 3.6.1.13
   ADPribose + H2O => alpha-D-Ribose 5-phosphate + AMP + 2 H+  (cytosol)
   Genes: BN1242_RS11705
   MetaNetX MNXR95480

4. Cytosine Deaminase, EC 3.5.4.1
   cytosine + H2O + H+ => uracil + Ammonium  (cytosol)
   Genes: BN1242_RS03275
   Rhea 20608; KEGG R00974; MetaNetX MNXR96927

5. Deoxyuridine Phosphorylase, EC 2.4.2.1, 2.4.2.2, 2.4.2.3, 2.4.2.4
   Deoxyuridine + phosphate <=> 2-Deoxy-D-ribose 1-phosphate + uracil  (cytosol)
   Genes: BN1242_RS12480 or BN1242_RS11740
   Rhea 22827; KEGG R02484; MetaNetX MNXR97818

6. Purine-Nucleoside Phosphorylase (Deoxyadenosine), EC 2.4.2.1
   2-deoxyadenosine + phosphate <=> 2-Deoxy-D-ribose 1-phosphate + Adenine  (cytosol)
   Genes: BN1242_RS12480
   Rhea 27745; KEGG R02557; MetaNetX MNXR103344

7. Purine-Nucleoside Phosphorylase (Deoxyguanosine), EC 2.4.2.1, 2.4.2.4
   Deoxyguanosine + phosphate <=> 2-Deoxy-D-ribose 1-phosphate + Guanine  (cytosol)
   Genes: BN1242_RS12480
   Rhea 27741; KEGG R01969; MetaNetX MNXR103346

8. Purine-Nucleoside Phosphorylase (Deoxyinosine), EC 2.4.2.1, 2.4.2.4
   Deoxyinosine + phosphate <=> 2-Deoxy-D-ribose 1-phosphate + Hypoxanthine  (cytosol)
   Genes: BN1242_RS12480
   Rhea 27753; KEGG R02748; MetaNetX MNXR103348

9. Hypoxanthine Phosphoribosyltransferase (Hypoxanthine), EC 2.4.2.8
   Hypoxanthine + 5-Phospho-alpha-D-ribose 1-diphosphate => IMP + Diphosphate  (cytosol)
   Genes: BN1242_RS01010
   Rhea 17976; KEGG R01132; MetaNetX MNXR100752

10. 5-Nucleotidase (IMP), EC 3.1.3.5, 3.1.3.99
   H2O + IMP => Inosine + phosphate  (cytosol)
   Genes: BN1242_RS02220 or BN1242_RS01640
   Rhea 27721; KEGG R01126; MetaNetX MNXR102030

11. Purine-Nucleoside Phosphorylase (Inosine), EC 2.4.2.1, 2.4.2.15
   Inosine + phosphate <=> Hypoxanthine + alpha-D-Ribose 1-phosphate  (cytosol)
   Genes: BN1242_RS12480
   Rhea 27649; KEGG R01863; MetaNetX MNXR103347

12. Purine-Nucleoside Phosphorylase (Adenosine), EC 2.4.2.1
   Adenosine + phosphate <=> Adenine + alpha-D-Ribose 1-phosphate  (cytosol)
   Genes: BN1242_RS12480
   Rhea 27645; KEGG R01561; MetaNetX MNXR103343

13. adenine deaminase, EC 3.5.4.2
   Adenine + H2O + H+ => Hypoxanthine + Ammonium  (cytosol)
   Genes: BN1242_RS00625 or BN1242_RS05880 or BN1242_RS07915
   Rhea 23691; KEGG R01244; MetaNetX MNXR95443

14. Adenine Phosphoribosyltransferase, EC 2.4.2.7, 2.4.2.8
   5-Phospho-alpha-D-ribose 1-diphosphate + Adenine => AMP + Diphosphate  (cytosol)
   Genes: BN1242_RS10625
   Rhea 16612; KEGG R00190; MetaNetX MNXR95482

15. Purine-Nucleoside Phosphorylase (Guanosine), EC 2.4.2.1, 2.4.2.15
   Guanosine + phosphate <=> Guanine + alpha-D-Ribose 1-phosphate  (cytosol)
   Genes: BN1242_RS12480
   Rhea 13236; KEGG R02147; MetaNetX MNXR103345

16. Guanine Deaminase, EC 3.5.4.3
   Guanine + H2O + H+ => Xanthine + Ammonium  (cytosol)
   Genes: BN1242_RS06505
   Rhea 14668; KEGG R01676; MetaNetX MNXR100464

17. Purine-Nucleoside Phosphorylase (Xanthosine), EC 2.4.2.-, 2.4.2.1
   phosphate + xanthosine <=> alpha-D-Ribose 1-phosphate + Xanthine  (cytosol)
   Genes: BN1242_RS12480
   Rhea 27641; KEGG R02297; MetaNetX MNXR103349

18. Pyrimidine-Nucleoside Phosphorylase (Uracil), EC 2.4.2.2, 2.4.2.3
   phosphate + Uridine <=> alpha-D-Ribose 1-phosphate + uracil  (cytosol)
   Genes: BN1242_RS11740
   Rhea 24391; KEGG R01876; MetaNetX MNXR103377

19. uracil phosphoribosyltransferase, EC 2.4.2.9
   5-Phospho-alpha-D-ribose 1-diphosphate + uracil => Diphosphate + UMP  (cytosol)
   Genes: unknown gene and BN1242_RS03885
   KEGG R00966; MetaNetX MNXR105142

20. 5-Nucleotidase (UMP), EC 3.1.3.5
   H2O + UMP => phosphate + Uridine  (cytosol)
   Genes: BN1242_RS02220 or BN1242_RS01640
   Rhea 29362; KEGG R00963; MetaNetX MNXR102032

21. Uridine Kinase (ATP:Uridine), EC 2.7.1.213, 2.7.1.48
   ATP + Uridine => ADP + H+ + UMP  (cytosol)
   Genes: BN1242_RS10745
   KEGG R00964; MetaNetX MNXR105162

22. uridine kinase (GTP:Uridine), EC 2.7.1.48
   GTP + Uridine => GDP + H+ + UMP  (cytosol)
   Genes: BN1242_RS10745
   KEGG R00968; MetaNetX MNXR105163

23. xanthine phosphoribosyltransferase, EC 2.4.2.22, 2.4.2.8
   5-Phospho-alpha-D-ribose 1-diphosphate + Xanthine => Diphosphate + Xanthosine 5-phosphate  (cytosol)
   Genes: BN1242_RS01010
   KEGG R02142; MetaNetX MNXR105243

24. 5-Nucleotidase (XMP), EC 3.1.3.5
   H2O + Xanthosine 5-phosphate => xanthosine + phosphate  (cytosol)
   Genes: BN1242_RS02220 or BN1242_RS01640
   Rhea 28533; KEGG R02719; MetaNetX MNXR102029

25. Guanine Phosphoribosyltransferase, EC 2.4.2.22, 2.4.2.7, 2.4.2.8
   Guanine + 5-Phospho-alpha-D-ribose 1-diphosphate => GMP + Diphosphate  (cytosol)
   Genes: BN1242_RS01010
   Rhea 25427; KEGG R01229; MetaNetX MNXR100409

26. 5-Nucleotidase (GMP), EC 3.1.3.5
   GMP + H2O => Guanosine + phosphate  (cytosol)
   Genes: BN1242_RS02220 or BN1242_RS01640
   Rhea 27717; KEGG R01227; MetaNetX MNXR100381

27. Cytidylate Kinase (CMP), EC 2.7.4.14, 2.7.4.25
   ATP + CMP <=> CDP + ADP  (cytosol)
   Genes: BN1242_RS11950
   Rhea 11603; KEGG R00512; MetaNetX MNXR97047

28. Nucleoside-Diphosphate Kinase (ATP:CDP), EC 2.7.4.6
   ATP + CDP <=> ADP + CTP  (cytosol)
   Genes: BN1242_RS12035
   Rhea 25240; KEGG R00570; MetaNetX MNXR101936

29. Cytidylate Kinase (dCMP), EC 2.7.4.13, 2.7.4.14, 2.7.4.25
   dCMP + ATP <=> dCDP + ADP  (cytosol)
   Genes: BN1242_RS11950
   Rhea 25097; KEGG R01665; MetaNetX MNXR97053

30. Nucleoside-Diphosphate Kinase (ATP:dCDP), EC 2.7.4.6
   ATP + dCDP <=> dCTP + ADP  (cytosol)
   Genes: BN1242_RS12035
   Rhea 27681; KEGG R02326; MetaNetX MNXR101939

31. Deoxyguanylate Kinase (dGMP:ATP), EC 2.7.4.12, 2.7.4.13, 2.7.4.8
   dGMP + ATP <=> dGDP + ADP  (cytosol)
   Rhea 12700; KEGG R02090; MetaNetX MNXR97320

32. Nucleoside-Diphosphate Kinase (ATP:dGDP), EC 2.7.4.6
   ATP + dGDP <=> dGTP + ADP  (cytosol)
   Genes: BN1242_RS12035
   Rhea 27693; KEGG R01857; MetaNetX MNXR96118

33. Nucleoside-Diphosphate Kinase (ATP:GDP), EC 2.7.4.6
   ATP + GDP <=> ADP + GTP  (cytosol)
   Genes: BN1242_RS12035
   Rhea 27689; KEGG R00330; MetaNetX MNXR96119

34. Nucleoside-Diphosphate Kinase (ATP:UDP), EC 2.7.4.6
   ATP + UDP <=> ADP + UTP  (cytosol)
   Genes: BN1242_RS12035
   Rhea 25101; KEGG R00156; MetaNetX MNXR101935

35. Nucleoside-Diphosphate Kinase (ATP:dUDP), EC 2.7.4.6
   dUDP + ATP <=> dUTP + ADP  (cytosol)
   Genes: BN1242_RS12035
   Rhea 28585; KEGG R02331; MetaNetX MNXR101938

36. Nucleoside-Diphosphate Kinase (ATP:dADP), EC 2.7.4.6
   ATP + dADP <=> ADP + dATP  (cytosol)
   Genes: BN1242_RS12035
   Rhea 27677; KEGG R01137; MetaNetX MNXR101940

37. Nicotinate-Nucleotide Adenylyltransferase, EC 2.7.7.1, 2.7.7.18
   ATP + H+ + Nicotinate D-ribonucleotide => Deamino-NAD+ + Diphosphate  (cytosol)
   Genes: BN1242_RS10820
   Rhea 22863; KEGG R03005; MetaNetX MNXR101978

38. 5-Nucleotidase (dCMP), EC 3.1.3.5, 3.1.3.89
   dCMP + H2O => Deoxycytidine + phosphate  (cytosol)
   Genes: BN1242_RS02220 or BN1242_RS01640
   Rhea 29366; KEGG R01664; MetaNetX MNXR102033

39. Deoxycytidine Deaminase, EC 3.5.4.5
   Deoxycytidine + H2O + H+ => Deoxyuridine + Ammonium  (cytosol)
   Genes: BN1242_RS10990
   Rhea 13436; KEGG R02485; MetaNetX MNXR97207

40. Deoxyuridine Kinase (ATP:Deoxyuridine), EC 2.7.1.145, 2.7.1.21
   ATP + Deoxyuridine => ADP + dUMP + H+  (cytosol)
   Genes: BN1242_RS03825
   Rhea 28209; KEGG R02099; MetaNetX MNXR97817

41. 5-Nucleotidase (dUMP), EC 3.1.3.5, 3.1.3.89
   dUMP + H2O => Deoxyuridine + phosphate  (cytosol)
   Genes: BN1242_RS02220 or BN1242_RS01640
   Rhea 29358; KEGG R02102; MetaNetX MNXR102028

42. Thymidylate Synthase, EC 2.1.1.45
   dUMP + 5,10-Methylenetetrahydrofolate => 7,8-Dihydrofolate + dTMP  (cytosol)
   Genes: BN1242_RS12385
   KEGG R02101; MetaNetX MNXR104889

43. DTMP Kinase, EC 2.7.4.12, 2.7.4.13, 2.7.4.9
   dTMP + ATP => dTDP + ADP  (cytosol)
   Genes: BN1242_RS00800
   Rhea 13520; KEGG R02094; MetaNetX MNXR97804

44. Nucleoside-Diphosphate Kinase (ATP:dTDP), EC 2.7.4.6
   ATP + dTDP <=> ADP + dTTP  (cytosol)
   Genes: BN1242_RS12035
   Rhea 27685; KEGG R02093; MetaNetX MNXR101937

45. 5-Nucleotidase (dTMP), EC 3.1.3.35, 3.1.3.5, 3.1.3.89
   dTMP + H2O => Thymidine + phosphate  (cytosol)
   Genes: BN1242_RS01640 or BN1242_RS02220
   Rhea 11083; KEGG R01569; MetaNetX MNXR102035

46. Thymidine Kinase (ATP:Thymidine), EC 2.7.1.145, 2.7.1.21
   ATP + Thymidine => ADP + dTMP + H+  (cytosol)
   Genes: BN1242_RS03825
   KEGG R01567; MetaNetX MNXR104885

47. 5-Nucleotidase (CMP), EC 3.1.3.5, 3.1.3.91
   CMP + H2O => Cytidine + phosphate  (cytosol)
   Genes: BN1242_RS01640 or BN1242_RS02220
   Rhea 29370; KEGG R00511; MetaNetX MNXR102034

48. Cytidine Deaminase, EC 3.5.4.5
   Cytidine + H2O + H+ => Uridine + Ammonium  (cytosol)
   Genes: BN1242_RS10990
   Rhea 16072; KEGG R01878; MetaNetX MNXR97039

49. ATPcytidine 5-Phosphotransferase, EC 2.7.1.213, 2.7.1.48
   ATP + Cytidine => ADP + CMP + H+  (cytosol)
   Genes: BN1242_RS10745
   Rhea 24677; KEGG R00513; MetaNetX MNXR97041

50. cytidine kinase (GTP), EC 2.7.1.213, 2.7.1.48
   Cytidine + GTP => CMP + GDP + H+  (cytosol)
   Genes: BN1242_RS10745
   Rhea 28165; KEGG R00517; MetaNetX MNXR97042

51. 5-Nucleotidase (dAMP), EC 3.1.3.5, 3.1.3.89
   dAMP(2-) + H2O => 2-deoxyadenosine + phosphate  (cytosol)
   Genes: BN1242_RS02220 or BN1242_RS01640
   Rhea 29374; KEGG R02088; MetaNetX MNXR102036

52. 5-Nucleotidase (AMP), EC 3.1.3.5
   AMP + H2O => Adenosine + phosphate  (cytosol)
   Genes: BN1242_RS02220 or BN1242_RS01640
   Rhea 29378; KEGG R00183; MetaNetX MNXR102037

53. 5-Nucleotidase (dGMP), EC 3.1.3.5, 3.1.3.89
   dGMP + H2O => Deoxyguanosine + phosphate  (cytosol)
   Genes: BN1242_RS02220 or BN1242_RS01640
   Rhea 29382; KEGG R01968; MetaNetX MNXR102038

Genes: BN1242_RS00625, BN1242_RS05880, BN1242_RS07915, BN1242_RS00275, BN1242_RS04630, BN1242_RS11705, BN1242_RS10625, BN1242_RS03275, BN1242_RS10990, BN1242_RS10745, BN1242_RS11950, BN1242_RS00800, BN1242_RS03825, BN1242_RS12480, BN1242_RS11740, BN1242_RS06505, BN1242_RS01010, BN1242_RS12035, BN1242_RS10820, BN1242_RS02220, BN1242_RS01640, BN1242_RS12385, BN1242_RS03885